One subsystem of AGORA2 Enterococcus faecalis B4267, a genome-scale metabolic model of Enterococcus faecalis B4267, version 2.01: 11 reactions and 16 genes.

1. S-adenosylhomocysteine nucleosidase reversible, EC 3.2.2.9
   S-Adenosyl-L-homocysteine + Water <-> Adenine + S-Ribosyl-L-homocysteine  (cytosol)
   Genes: SQE_RS16040 and SQE_RS16040

2. S-ribosylhomocysteine cleavage enzyme, EC 4.4.1.21
   S-Ribosyl-L-homocysteine -> 4,5-dihydroxy-2,3-pentanedione + L-homocysteine  (cytosol)
   Genes: SQE_RS09240

3. Cystathionine Beta-Synthase, EC 4.2.1.22
   L-homocysteine + L-serine -> L-cystathionine + Water  (cytosol)
   Genes: 1157404.3.1616_5.peg or 1157404.3.285_8.peg

4. Cystathionine G-Lyase, EC 4.4.1.1
   L-cystathionine + Water -> 2-Oxobutanoate + L-cysteine + Ammonium  (cytosol)
   Genes: SQE_RS19700

5. Cysteine Desulfhydrase, EC 4.4.1.1
   L-cysteine + Water -> Hydrogen sulfide + Ammonium + Pyruvate  (cytosol)
   Genes: SQE_RS19700 or (SQE_RS17005 or SQE_RS19220)

6. cysteine synthase, EC 2.5.1.47
   O-Acetyl-L-serine + Hydrogen sulfide -> Acetate + L-cysteine + proton  (cytosol)
   Genes: 1157404.3.1616_5.peg or 1157404.3.285_8.peg

7. cysteine synthase (Thiosulfate), EC 2.5.1.47
   O-Acetyl-L-serine + Reduced thioredoxin + thiosulfate(2-) <-> Acetate + L-cysteine + proton + Sulfite + Oxidized thioredoxin  (cytosol)
   Genes: SQE_RS11190

8. L-methionine-S-oxide reductase, reversible, EC 1.8.4.13, 1.8.4.14
   L-Methionine Sulfoxide + Reduced thioredoxin <-> Water + L-methionine + Oxidized thioredoxin  (cytosol)
   Genes: SQE_RS11645

9. Methionine Adenosyltransferase, EC 2.5.1.6
   ATP + Water + L-methionine -> S-Adenosyl-L-methionine + hydrogenphosphate + Diphosphate  (cytosol)
   Genes: SQE_RS07280

10. Serine acetyltransferase (EC 2.3.1.30)
   Acetyl-CoA + L-serine -> O-Acetyl-L-serine + Coenzyme A  (cytosol)
   Genes: 1157404.3.1183_3.peg or 1157404.3.87_1.peg

11. L-Serine Ammonia-Lyase Ec:4.3.1.17
   L-serine -> Ammonium + Pyruvate  (cytosol)
   Genes: (SQE_RS16155 or SQE_RS04685) and (SQE_RS16160 or SQE_RS04690)

Genes: SQE_RS16040, SQE_RS19700, SQE_RS17005, SQE_RS19220, 1157404.3.1616_5.peg, 1157404.3.285_8.peg, SQE_RS11190, SQE_RS07280, SQE_RS11645, SQE_RS09240, 1157404.3.1183_3.peg, 1157404.3.87_1.peg, SQE_RS16155, SQE_RS04685, SQE_RS16160, SQE_RS04690

Subsystem: Methionine and cysteine metabolism